One subsystem of bin1.mdl (vicru93/Community-scale-metabolic-modelling-in-AD), a genome-scale metabolic model of an organism or community that the file does not name: 19 reactions and 55 genes.
The model file names no subsystems; reactions are grouped by the subsystem or pathway that their identifiers have in BiGG, VMH, KEGG or MetaCyc, so a group may be only a fragment of its pathway.

reaction | equation | compartment | EC | gene rule | PMID
ATP:oxaloacetate carboxy-lyase (transphosphorylating;phosphoenolpyruvate-forming) | ATP + Oxaloacetate -> ADP + CO2 + Phosphoenolpyruvate | cytosol | 4.1.1.49 | Desemzia_incerta.CDS.1795 and Desemzia_incerta.CDS.1795_mRNA | -
ATP:pyruvate 2-O-phosphotransferase | ADP + Phosphoenolpyruvate + H+ -> ATP + Pyruvate | cytosol | 2.7.1.40 | Desemzia_incerta.CDS.325 | -
(S)-Lactate:NAD+ oxidoreductase | NAD + L-Lactate <-> NADH + Pyruvate + H+ | cytosol | 1.1.1.27 | Desemzia_incerta.CDS.2106 and Desemzia_incerta.CDS.2106_mRNA | -
pyruvate:thiamin diphosphate acetaldehydetransferase (decarboxylating) | Pyruvate + TPP + H+ -> CO2 + 2-Hydroxyethyl-ThPP | cytosol | 4.1.1.1, 1.2.4.1, 2.2.1.6 | Desemzia_incerta.CDS.1063 and Desemzia_incerta.CDS.1064 and Desemzia_incerta.CDS.1064_mRNA and Desemzia_incerta.CDS.1063_mRNA | -
2-(alpha-Hydroxyethyl)thiamine diphosphate:lipoamide | Lipoamide + 2-Hydroxyethyl-ThPP -> TPP + S-Acetyldihydrolipoamide | cytosol | 1.2.4.1 | Desemzia_incerta.CDS.1063 and Desemzia_incerta.CDS.1064 and Desemzia_incerta.CDS.1064_mRNA and Desemzia_incerta.CDS.1063_mRNA | -
acetyl-CoA:enzyme N6-(dihydrolipoyl)lysine S-acetyltransferase | CoA + S-Acetyldihydrolipoamide -> Acetyl-CoA + Dihydrolipoamide | cytosol | 2.3.1.12 | Desemzia_incerta.CDS.1065_mRNA and Desemzia_incerta.CDS.1065 | -
2-phospho-D-glycerate hydro-lyase (phosphoenolpyruvate-forming) | 2-Phospho-D-glycerate <-> H2O + Phosphoenolpyruvate | cytosol | 4.2.1.11 | Desemzia_incerta.CDS.953 and Desemzia_incerta.CDS.953_mRNA | -
D-Glyceraldehyde-3-phosphate:NAD+ oxidoreductase(phosphorylating) | NAD + Phosphate + Glyceraldehyde3-phosphate <-> NADH + H+ + 1,3-Bisphospho-D-glycerate | cytosol | 1.2.1.12, 1.2.1.59 | Desemzia_incerta.CDS.957 and Desemzia_incerta.CDS.2230 and Desemzia_incerta.CDS.2230_mRNA and Desemzia_incerta.CDS.957_mRNA | -
ATP:3-phospho-D-glycerate 1-phosphotransferase | ATP + 3-Phosphoglycerate <-> ADP + 1,3-Bisphospho-D-glycerate | cytosol | 2.7.2.3 | Desemzia_incerta.CDS.956 and Desemzia_incerta.CDS.956_mRNA | -
3-Phospho-D-glyceroyl phosphate phosphohydrolase | H2O + 1,3-Bisphospho-D-glycerate -> Phosphate + H+ + 3-Phosphoglycerate | cytosol | 3.6.1.7 | Desemzia_incerta.CDS.415 and Desemzia_incerta.CDS.415_mRNA | -
2-Phospho-D-glycerate 2,3-phosphomutase | 2-Phospho-D-glycerate <-> 3-Phosphoglycerate | cytosol | 5.4.2.12, 5.4.2.1, 5.4.2.11 | (Desemzia_incerta.CDS.2236_mRNA and Desemzia_incerta.CDS.2236) or Desemzia_incerta.CDS.2236 or (Desemzia_incerta.CDS.954_mRNA and Desemzia_incerta.CDS.954) | -
D-glyceraldehyde-3-phosphate aldose-ketose-isomerase | Glyceraldehyde3-phosphate <-> Glycerone-phosphate | cytosol | 5.3.1.1 | Desemzia_incerta.CDS.955 and Desemzia_incerta.CDS.955_mRNA | -
glycogen synthase (ADPGlc) | ADPglucose + glycogen(n-1) <-> ADP + Glycogen | cytosol | 2.4.1.21 | Desemzia_incerta.CDS.93 and Desemzia_incerta.CDS.93_mRNA | -
Ethanol:NAD+ oxidoreductase | NAD + Ethanol <-> NADH + H+ + Acetaldehyde | cytosol | 1.1.1.71, 1.1.1.1 | Desemzia_incerta.CDS.2179 and Desemzia_incerta.CDS.1168 | -
Acetaldehyde:NAD+ oxidoreductase | H2O + NAD + Acetaldehyde -> NADH + Acetate + 2 H+ | cytosol | 1.2.1.3, 1.2.1.5 | Desemzia_incerta.CDS.812_mRNA and Desemzia_incerta.CDS.812 | -
6-phospho-beta-glucosidase | H2O + Salicin-6P -> D-glucose-6-phosphate + Saligenin | cytosol | - | Desemzia_incerta.CDS.2013 and Desemzia_incerta.CDS.2124 and Desemzia_incerta.CDS.2208_mRNA and Desemzia_incerta.CDS.2124_mRNA and Desemzia_incerta.CDS.2139_mRNA and Desemzia_incerta.CDS.2013_mRNA and Desemzia_incerta.CDS.1123 and Desemzia_incerta.CDS.2139 and Desemzia_incerta.CDS.115_mRNA and Desemzia_incerta.CDS.1123_mRNA and Desemzia_incerta.CDS.115 and Desemzia_incerta.CDS.118 and Desemzia_incerta.CDS.118_mRNA and Desemzia_incerta.CDS.2208 | -
D-glucose-6-phosphate aldose-ketose-isomerase | D-glucose-6-phosphate <-> D-fructose-6-phosphate | cytosol | 5.3.1.9 | Desemzia_incerta.CDS.1223_mRNA and Desemzia_incerta.CDS.1223 | -
D-glucose 1-epimerase | D-Glucose <-> beta-D-Glucose | cytosol | 5.1.3.3 | Desemzia_incerta.CDS.487 and Desemzia_incerta.CDS.1083 and Desemzia_incerta.CDS.487_mRNA and Desemzia_incerta.CDS.1083_mRNA | -
ATP:alpha-D-glucose 6-phosphotransferase | ATP + ALPHA-D-GLUCOSE <-> ADP + H+ + 6-O-phosphonato-alpha-D-glucopyranose | cytosol | 2.7.1.2, 2.7.1.1 | Desemzia_incerta.CDS.981 and Desemzia_incerta.CDS.981_mRNA | -

Subsystem: Glycolysis / Gluconeogenesis